One subsystem of AGORA2 Streptococcus agalactiae MRI Z1 215, a genome-scale metabolic model of Streptococcus agalactiae MRI Z1 215, version 2.01: 5 reactions and 7 genes.

reaction | equation | compartment | EC | gene rule | PMID
Alanyl Aminopeptidase (Cys-Gly) | L-cysteinylglycine + H2O => L-cysteine + Glycine | cytosol | 3.4.11.1, 3.4.11.2, 3.4.11.23, 3.4.13.-, 3.4.13.18 | (SAG0163_RS112865 or QOR44_RS04050 [WP_000631567.1]) or SAG0163_RS117370 or SAG0163_RS119155 | -
Gamma-Glutamylcysteine Synthetase | ATP + L-cysteine + L-glutamate => ADP + gamma-L-Glutamyl-L-cysteine + H+ + phosphate | cytosol | 6.3.2.2 | SAG0163_RS116740 | -
Glutathione Synthetase | ATP + gamma-L-Glutamyl-L-cysteine + Glycine => ADP + Reduced glutathione + H+ + phosphate | cytosol | 6.3.2.3 | SAG0163_RS116740 | -
glutathione disulfide reductase | 2 Reduced glutathione + NADP+ <=> Oxidized glutathione + H+ + NADPH | cytosol | 1.8.1.7 | SAG0163_RS115075 | -
trypanothione:hydroperoxide oxidoreductase | N1,N8-Bis(glutathionyl)spermidine + Hydroperoxide <=> H2O + ROH + Trypanothione disulfide | cytosol | - | ahpC [WP_000060538.1] | -

Subsystem: Glutathione metabolism